Tyrosine metabolism in Bacillus cereus HuA3 9
Subsystem of AGORA2 Bacillus cereus HuA3 9, a genome-scale metabolic model of Bacillus cereus HuA3 9, version 2.01. It holds 9 reactions and 35 genes.

1. 3, 4-Dihydroxyphenylethyleneglycol:NAD+ Oxidoreductase (34DHOXPEGOX), EC 1.1.1.1
   3,4-Dihydroxymandelaldehyde + proton + Nicotinamide adenine dinucleotide - reduced <=> 3,4-Dihydroxyphenylethyleneglycol + Nicotinamide adenine dinucleotide  (cytosol)
   Genes: WP_033707615.1 or IGA_RS00515 or IGA_RS18785 or IGA_RS13015 or WP_016094732.1 or WP_002065668.1

2. 3-Maleylpyruvate cis-trans-isomerase (MPTI)
   Maleylpyruvate <=> 3-Fumarylpyruvate  (cytosol)
   Genes: WP_002064228.1

3. prephenate dehydrogenase (PPND), EC 1.3.1.12
   Nicotinamide adenine dinucleotide + Prephenate => 3-(4-hydroxyphenyl)pyruvate + Carbon dioxide + Nicotinamide adenine dinucleotide - reduced  (cytosol)
   Genes: 1053205.3.2263_15.peg

4. 4-Hydroxyphenylpyruvate:Oxygen Oxidoreductase (34HPPOR), EC 1.13.11.27
   3-(4-hydroxyphenyl)pyruvate + O2 => Carbon dioxide + homogentisate  (cytosol)
   Genes: (IGA_RS09690 or WP_002140158.1) or (IGA_RS09690 or WP_002140158.1)

5. Homogentisate:Oxygen 1, 2-Oxidoreductase (Decyclizing) (HGNTOR), EC 1.13.11.5
   homogentisate + O2 => 4-maleylacetoacetate + proton  (cytosol)
   Genes: WP_016095126.1 or IGA_RS09700

6. 4-Hydroxyphenylpyruvate:oxygen oxidoreductase (decarboxylating) (34HPPORdc)
   2 3-(4-hydroxyphenyl)pyruvate + O2 => 2 4-hydroxyphenylacetate + 2 Carbon dioxide  (cytosol)
   Genes: WP_016095262.1

7. Tyrosine Transaminase (TYRTA), EC 2.6.1.1, 2.6.1.5, 2.6.1.57, 2.6.1.9
   2-Oxoglutarate + L-tyrosine <=> 3-(4-hydroxyphenyl)pyruvate + L-glutamate  (cytosol)
   Genes: 1053205.3.1839_21.peg or 1053205.3.1850_21.peg or 1053205.3.1918_21.peg or 1053205.3.2027_21.peg or 1053205.3.2264_17_20.peg or 1053205.3.2264_17_20.peg or 1053205.3.2360_21.peg or 1053205.3.345_21.peg or 1053205.3.3720_21.peg or 1053205.3.4604_21.peg or 1053205.3.4609_21.peg or 1053205.3.769_16_21.peg or 1053205.3.769_16_21.peg or 1053205.3.797_17_20.peg or 1053205.3.797_17_20.peg

8. PrephenateNADP+ oxidoreductase(decarboxylating) (PPND2), EC 1.3.1.13
   Nicotinamide adenine dinucleotide phosphate + Prephenate => 3-(4-hydroxyphenyl)pyruvate + Carbon dioxide + Nicotinamide adenine dinucleotide phosphate - reduced  (cytosol)
   Genes: IGA_RS14565 or WP_002084896.1

9. ATP:[protein]-L-tyrosine O-phosphotransferase (receptor-type) (PTPT)
   ATP + proton + Protein tyrosine <=> Protein Tyrosine Phosphate + ADP  (cytosol)
   Genes: WP_002084575.1 or WP_016094331.1 or WP_002150478.1 or WP_002168647.1 or WP_042889491.1 or WP_002067224.1 or WP_000902013.1 or WP_042889830.1